Path2Models BMID000000140707: Atrazine degradation
Organism: Pyrococcus yayanosii (strain CH1 / JCM 16557)
1 reaction and 2 genes.
The model assigns no subsystems; reactions are grouped by the KEGG pathway of their KEGG reaction, so a group may be only a fragment of its pathway. Arrows are two-way because the pipeline did not curate directions.

- 3 H(+) + urea-1-carboxylate + H2O <-> 2 CO(2) + 2 NH4(+) in the intracellular. urea-1-carboxylate amidohydrolase (EC 3.5.1.54), encoded by MetaCyc_GHZ0_1746_MONOMER or MetaCyc_GHZ0_1747_MONOMER.